2702.174 (emmamglass/bacterialvaginosis_interactions): Pyruvate metabolism
Organism: Gardnerella vaginalis
4 reactions and 4 genes.
The model file names no subsystems; reactions are grouped by the subsystem or pathway that their identifiers have in BiGG, VMH, KEGG or MetaCyc, so a group may be only a fragment of its pathway.
Gene identifiers with a prefix, such as gva:HMPREF0424_0607, appear to be sequence matches in KEGG and can belong to other species.

1. NTP:pyruvate O2-phosphotransferase (rxn01667_c), EC 2.7.1.40
   NTP + Pyruvate <=> NDP + Phosphoenolpyruvate + H+  (cytosol)
   Genes: gva:HMPREF0424_0607

2. Phosphoenolpyruvate Carboxylase (rxn32421_c), EC 4.1.1.31
   H2O + CO2 + Phosphoenolpyruvate <=> Phosphate + Oxaloacetate + H+  (cytosol)
   Genes: gva:HMPREF0424_0018

3. Pyruvate Formate Lyase (rxn34258_c), EC 2.3.1.54
   CoA + Pyruvate <=> Acetyl-CoA + Formate  (cytosol)
   Genes: gva:HMPREF0424_0886

4. Glyoxalase Ii (rxn33079_c), EC 3.1.2.6
   (R)-S-Lactoylglutathione + H2O <=> GSH + D-Lactate + H+  (cytosol)
   Genes: hde:HDEF_2129